One subsystem of AGORA2 Escherichia coli 199900 1, a genome-scale metabolic model of Escherichia coli 199900 1, version 2.01: 1163 reactions (part 3 of 6).

- crotonobetaine [cytosol] => crotonobetaine [periplasm]. Crotonobetaine transport, periplasmatic, no gene assigned.
- Cu2+ [extracellular space] <=> Cu2+ [periplasm]. Cu2+ diffusion extracellular to periplasm, no gene assigned.
- ATP [cytosol] + Cu2+ [periplasm] + H2O [cytosol] => ADP [cytosol] + Cu2+ [cytosol] + H+ [cytosol] + phosphate [cytosol]. Copper transport via ABC system, periplasmatic, no gene assigned.
- ATP [cytosol] + Cu2+ [cytosol] + H2O [cytosol] => ADP [cytosol] + Cu2+ [periplasm] + H+ [cytosol] + phosphate [cytosol]. Copper export via ATPase, periplasmatic, no gene assigned.
- cerivastatin-M1-glucuronide [extracellular space] <=> cerivastatin-M1-glucuronide [periplasm]. cerivastatin-M1-glucuronide diffusion extracellular to periplasm, no gene assigned.
- cerivastatin-M1-glucuronide [periplasm] + H+ [periplasm] => cerivastatin-M1-glucuronide [cytosol] + H+ [cytosol]. Glucuronate transport in via proton symport cerivastatin-M1-glucuronide, periplasmatic, no gene assigned.
- cerivastatin-M23-glucuronide [extracellular space] <=> cerivastatin-M23-glucuronide [periplasm]. cerivastatin-M23-glucuronide diffusion extracellular to periplasm, no gene assigned.
- cerivastatin-M23-glucuronide [periplasm] + H+ [periplasm] => cerivastatin-M23-glucuronide [cytosol] + H+ [cytosol]. Glucuronate transport in via proton symport cerivastatin-M23-glucuronide, periplasmatic, no gene assigned.
- Cyanate [extracellular space] <=> Cyanate [periplasm]. Cyanate diffusion extracellular to periplasm, no gene assigned.
- Cyanate [periplasm] + H+ [periplasm] => Cyanate [cytosol] + H+ [cytosol]. Cyanate transport via proton symport, periplasmatic, no gene assigned.
- Cytidine [extracellular space] <=> Cytidine [periplasm]. Cytidine diffusion extracellular to periplasm, no gene assigned.
- Cytidine [periplasm] + H+ [periplasm] => Cytidine [cytosol] + H+ [cytosol]. cytidine transport in via proton symport, periplasmatic, no gene assigned.
- Cytidine [periplasm] + Sodium [periplasm] => Cytidine [cytosol] + Sodium [cytosol]. Cytidine Transport in via Sodium Symport, periplasmatic, no gene assigned.
- Clonazepam [extracellular space] <=> Clonazepam [periplasm]. Clonazepam diffusion extracellular to periplasm, no gene assigned.
- Deaminated Amiodarone Glucuronide (M14) [extracellular space] <=> Deaminated Amiodarone Glucuronide (M14) [periplasm]. Deaminated Amiodarone Glucuronide (M14) diffusion extracellular to periplasm, no gene assigned.
- Deaminated Amiodarone Glucuronide (M14) [periplasm] + H+ [periplasm] => Deaminated Amiodarone Glucuronide (M14) [cytosol] + H+ [cytosol]. Glucuronate transport in via proton symport Deaminated Amiodarone Glucuronide (M14), periplasmatic, no gene assigned.
- Deaminated Amiodarone (M5) [cytosol] => Deaminated Amiodarone (M5) [periplasm]. beta-glucuronidase reaction product export Deaminated Amiodarone (M5), periplasmatic, no gene assigned.
- Deaminated Amiodarone (M5) [extracellular space] <=> Deaminated Amiodarone (M5) [periplasm]. Deaminated Amiodarone (M5) diffusion extracellular to periplasm, no gene assigned.
- 2-deoxyadenosine [extracellular space] <=> 2-deoxyadenosine [periplasm]. 2-deoxyadenosine diffusion extracellular to periplasm, no gene assigned.
- 2-deoxyadenosine [periplasm] + H+ [periplasm] <=> 2-deoxyadenosine [cytosol] + H+ [cytosol]. deoxyadenosine transport in via proton symport reversible, periplasmatic, no gene assigned.
- Diclofenac Acyl Glucuronide [extracellular space] <=> Diclofenac Acyl Glucuronide [periplasm]. Diclofenac Acyl Glucuronide diffusion extracellular to periplasm, no gene assigned.
- Diclofenac Acyl Glucuronide [periplasm] + H+ [periplasm] => Diclofenac Acyl Glucuronide [cytosol] + H+ [cytosol]. Glucuronate transport in via proton symport Diclofenac Acyl Glucuronide, periplasmatic, no gene assigned.
- Diclofenac [cytosol] => Diclofenac [periplasm]. beta-glucuronidase reaction product export Diclofenac, periplasmatic, no gene assigned.
- Diclofenac [extracellular space] <=> Diclofenac [periplasm]. Diclofenac diffusion extracellular to periplasm, no gene assigned.
- deoxycholic acid [extracellular space] <=> deoxycholic acid [periplasm]. deoxycholic acid diffusion extracellular to periplasm, no gene assigned.
- Deoxycytidine [extracellular space] <=> Deoxycytidine [periplasm]. Deoxycytidine diffusion extracellular to periplasm, no gene assigned.
- Deoxycytidine [periplasm] + H+ [periplasm] <=> Deoxycytidine [cytosol] + H+ [cytosol]. deoxycytidine transport in via proton symport reversible, periplasmatic, no gene assigned.
- Di-N-Desethylamiodarone Glucuronide Conjugate (DDEA_Glc) [extracellular space] <=> Di-N-Desethylamiodarone Glucuronide Conjugate (DDEA_Glc) [periplasm]. Di-N-Desethylamiodarone Glucuronide Conjugate (DDEA_Glc)  diffusion extracellular to periplasm, no gene assigned.
- Di-N-Desethylamiodarone Glucuronide Conjugate (DDEA_Glc) [periplasm] + H+ [periplasm] => Di-N-Desethylamiodarone Glucuronide Conjugate (DDEA_Glc) [cytosol] + H+ [cytosol]. Glucuronate transport in via proton symport Di-N-Desethylamiodarone Glucuronide Conjugate (DDEA_Glc), periplasmatic, no gene assigned.
- Di-N-Desethylamiodarone (DDEA) [cytosol] => Di-N-Desethylamiodarone (DDEA) [periplasm]. beta-glucuronidase reaction product export Di-N-Desethylamiodarone (DDEA), periplasmatic, no gene assigned.
- Di-N-Desethylamiodarone (DDEA) [extracellular space] <=> Di-N-Desethylamiodarone (DDEA) [periplasm]. Di-N-Desethylamiodarone (DDEA)  diffusion extracellular to periplasm, no gene assigned.
- Desmethylastemozole Glucuronide [extracellular space] <=> Desmethylastemozole Glucuronide [periplasm]. Desmethylastemozole Glucuronide diffusion extracellular to periplasm, no gene assigned.
- Desmethylastemozole Glucuronide [periplasm] + H+ [periplasm] => Desmethylastemozole Glucuronide [cytosol] + H+ [cytosol]. Glucuronate transport in via proton symport Desmethylastemozole Glucuronide, periplasmatic, no gene assigned.
- Desmethylastemizole [cytosol] => Desmethylastemizole [periplasm]. beta-glucuronidase reaction product export Desmethylastemizole, periplasmatic, no gene assigned.
- Desmethylastemizole [extracellular space] <=> Desmethylastemizole [periplasm]. Desmethylastemizole diffusion extracellular to periplasm, no gene assigned.
- Gemcitabine [extracellular space] <=> Gemcitabine [periplasm]. Gemcitabine diffusion extracellular to periplasm, no gene assigned.
- Gemcitabine + H2O + H+ => 2,2-Difluorodeoxyuridine + Ammonium in the periplasm. Cytidine Deaminase (Gemcitabine), periplasmatic, no gene assigned.
- 2,2-Difluorodeoxyuridine [extracellular space] <=> 2,2-Difluorodeoxyuridine [periplasm]. 2,2-Difluorodeoxyuridine diffusion extracellular to periplasm, no gene assigned.
- glycochenodeoxycholate [extracellular space] <=> glycochenodeoxycholate [periplasm]. glycochenodeoxycholate diffusion extracellular to periplasm, no gene assigned.
- Deoxyguanosine [extracellular space] <=> Deoxyguanosine [periplasm]. Deoxyguanosine diffusion extracellular to periplasm, no gene assigned.
- Deoxyguanosine [periplasm] + H+ [periplasm] => Deoxyguanosine [cytosol] + H+ [cytosol]. deoxyguanosine transport in via proton symport, periplasmatic, no gene assigned.
- 5,6-Dihydro-5-fluorouracil [extracellular space] <=> 5,6-Dihydro-5-fluorouracil [periplasm]. 5,6-Dihydro-5-fluorouracil diffusion extracellular to periplasm, no gene assigned.
- 5,6-Dihydro-5-fluorouracil [periplasm] <=> 5,6-Dihydro-5-fluorouracil [cytosol]. 5,6-Dihydro 5-Fluoro Uracil Transport via Faciliated Diffusion, periplasmatic, no gene assigned.
- 2,3-dihydroxicinnamic acid [extracellular space] <=> 2,3-dihydroxicinnamic acid [periplasm]. 2,3-dihydroxicinnamic acid diffusion extracellular to periplasm, no gene assigned.
- 2,3-dihydroxicinnamic acid [periplasm] + H+ [periplasm] <=> 2,3-dihydroxicinnamic acid [cytosol] + H+ [cytosol]. 2,3-dihydroxicinnamic acid transport in via proton symport reversible, periplasmatic, no gene assigned.
- 3-(2,3-Dihydroxyphenyl)propanoate [extracellular space] <=> 3-(2,3-Dihydroxyphenyl)propanoate [periplasm]. 3-(2,3-Dihydroxyphenyl)propanoate diffusion extracellular to periplasm, no gene assigned.
- 3-(2,3-Dihydroxyphenyl)propanoate [periplasm] + H+ [periplasm] <=> 3-(2,3-Dihydroxyphenyl)propanoate [cytosol] + H+ [cytosol]. 3-(2,3-Dihydroxyphenyl)propanoate transport in via proton symport reversible, periplasmatic, no gene assigned.
- Digoxin 16-Glucuronide [extracellular space] <=> Digoxin 16-Glucuronide [periplasm]. Digoxin 16-Glucuronide diffusion extracellular to periplasm, no gene assigned.
- Digoxin 16-Glucuronide [periplasm] + H+ [periplasm] => Digoxin 16-Glucuronide [cytosol] + H+ [cytosol]. Glucuronate transport in via proton symport Digoxin 16-Glucuronide, periplasmatic, no gene assigned.
- Digoxin [cytosol] => Digoxin [periplasm]. beta-glucuronidase reaction product export Digoxin, periplasmatic, no gene assigned.
- Digoxin [extracellular space] <=> Digoxin [periplasm]. Digoxin diffusion extracellular to periplasm, no gene assigned.
- Deoxyinosine [extracellular space] <=> Deoxyinosine [periplasm]. Deoxyinosine diffusion extracellular to periplasm, no gene assigned.
- Deoxyinosine [periplasm] + H+ [periplasm] => Deoxyinosine [cytosol] + H+ [cytosol]. deoxyinosine transport in via proton symport, periplasmatic, no gene assigned.
- Deleobuvir Glucuronide [extracellular space] <=> Deleobuvir Glucuronide [periplasm]. Deleobuvir Glucuronide diffusion extracellular to periplasm, no gene assigned.
- Deleobuvir Glucuronide [periplasm] + H+ [periplasm] => Deleobuvir Glucuronide [cytosol] + H+ [cytosol]. Glucuronate transport in via proton symport Deleobuvir Glucuronide, periplasmatic, no gene assigned.
- Deleobuvir [cytosol] => Deleobuvir [periplasm]. beta-glucuronidase reaction product export Deleobuvir, periplasmatic, no gene assigned.
- Deleobuvir [extracellular space] <=> Deleobuvir [periplasm]. Deleobuvir diffusion extracellular to periplasm, no gene assigned.
- Dimethylamine [extracellular space] <=> Dimethylamine [periplasm]. Dimethylamine diffusion extracellular to periplasm, no gene assigned.
- Dimethylamine [periplasm] + H+ [periplasm] <=> Dimethylamine [cytosol] + H+ [cytosol]. Dimethylamine transport via proton symport, reversible, periplasmatic, no gene assigned.
- Dimethyl sulfoxide [extracellular space] <=> Dimethyl sulfoxide [periplasm]. Dimethyl sulfoxide diffusion extracellular to periplasm, no gene assigned.
- Dimethyl sulfide [extracellular space] <=> Dimethyl sulfide [periplasm]. Dimethyl sulfide diffusion extracellular to periplasm, no gene assigned.
- 5-O-Desmethyl Donepezil [cytosol] => 5-O-Desmethyl Donepezil [periplasm]. beta-glucuronidase reaction product export 5-O-Desmethyl Donepezil, periplasmatic, no gene assigned.
- 5-O-Desmethyl Donepezil [extracellular space] <=> 5-O-Desmethyl Donepezil [periplasm]. 5-O-Desmethyl Donepezil diffusion extracellular to periplasm, no gene assigned.
- 6-O-Desmethyldonepezil [cytosol] => 6-O-Desmethyldonepezil [periplasm]. beta-glucuronidase reaction product export 6-O-Desmethyldonepezil, periplasmatic, no gene assigned.
- 6-O-Desmethyldonepezil [extracellular space] <=> 6-O-Desmethyldonepezil [periplasm]. 6-O-Desmethyldonepezil diffusion extracellular to periplasm, no gene assigned.
- Donepezil Metabolite M11 [extracellular space] <=> Donepezil Metabolite M11 [periplasm]. Donepezil Metabolite M11 diffusion extracellular to periplasm, no gene assigned.
- Donepezil Metabolite M11 [periplasm] + H+ [periplasm] => Donepezil Metabolite M11 [cytosol] + H+ [cytosol]. Glucuronate transport in via proton symport Donepezil Metabolite M11, periplasmatic, no gene assigned.
- Donepezil Metabolite M12 [extracellular space] <=> Donepezil Metabolite M12 [periplasm]. Donepezil Metabolite M12 diffusion extracellular to periplasm, no gene assigned.
- Donepezil Metabolite M12 [periplasm] + H+ [periplasm] => Donepezil Metabolite M12 [cytosol] + H+ [cytosol]. Glucuronate transport in via proton symport Donepezil Metabolite M12, periplasmatic, no gene assigned.
- Donepezil Metabolite M13 [extracellular space] <=> Donepezil Metabolite M13 [periplasm]. Donepezil Metabolite M13 diffusion extracellular to periplasm, no gene assigned.
- Donepezil Metabolite M13 [periplasm] + H+ [periplasm] => Donepezil Metabolite M13 [cytosol] + H+ [cytosol]. Glucuronate transport in via proton symport Donepezil Metabolite M13, periplasmatic, no gene assigned.
- Donepezil Metabolite M14 [extracellular space] <=> Donepezil Metabolite M14 [periplasm]. Donepezil Metabolite M14 diffusion extracellular to periplasm, no gene assigned.
- Donepezil Metabolite M14 [periplasm] + H+ [periplasm] => Donepezil Metabolite M14 [cytosol] + H+ [cytosol]. Glucuronate transport in via proton symport Donepezil Metabolite M14, periplasmatic, no gene assigned.
- Donepezil Metabolite M9 [cytosol] => Donepezil Metabolite M9 [periplasm]. beta-glucuronidase reaction product export Donepezil Metabolite M9, periplasmatic, no gene assigned.
- Donepezil Metabolite M9 [extracellular space] <=> Donepezil Metabolite M9 [periplasm]. Donepezil Metabolite M9 diffusion extracellular to periplasm, no gene assigned.
- Etravarine Dihydroxylated Glucuronide [extracellular space] <=> Etravarine Dihydroxylated Glucuronide [periplasm]. Etravarine Dihydroxylated Glucuronide diffusion extracellular to periplasm, no gene assigned.
- Etravarine Dihydroxylated Glucuronide [periplasm] + H+ [periplasm] => Etravarine Dihydroxylated Glucuronide [cytosol] + H+ [cytosol]. Glucuronate transport in via proton symport Etravarine Dihydroxylated Glucuronide, periplasmatic, no gene assigned.
- Etravarine Dihydroxylated (M4, M5, M6) [cytosol] => Etravarine Dihydroxylated (M4, M5, M6) [periplasm]. beta-glucuronidase reaction product export Etravarine Dihydroxylated (M4  M5  M6), periplasmatic, no gene assigned.
- Etravarine Dihydroxylated (M4, M5, M6) [extracellular space] <=> Etravarine Dihydroxylated (M4, M5, M6) [periplasm]. Etravarine Dihydroxylated (M4, M5, M6) diffusion extracellular to periplasm, no gene assigned.
- Dihydroxyvoriconazole Glucuronide [extracellular space] <=> Dihydroxyvoriconazole Glucuronide [periplasm]. Dihydroxyvoriconazole Glucuronide diffusion extracellular to periplasm, no gene assigned.
- Dihydroxyvoriconazole Glucuronide [periplasm] + H+ [periplasm] => Dihydroxyvoriconazole Glucuronide [cytosol] + H+ [cytosol]. Glucuronate transport in via proton symport Dihydroxyvoriconazole Glucuronide, periplasmatic, no gene assigned.
- Dihydroxyvoriconazole [cytosol] => Dihydroxyvoriconazole [periplasm]. beta-glucuronidase reaction product export Dihydroxyvoriconazole, periplasmatic, no gene assigned.
- Dihydroxyvoriconazole [extracellular space] <=> Dihydroxyvoriconazole [periplasm]. Dihydroxyvoriconazole diffusion extracellular to periplasm, no gene assigned.
- 2-deoxy-D-ribose [extracellular space] <=> 2-deoxy-D-ribose [periplasm]. 2-deoxy-D-ribose diffusion extracellular to periplasm, no gene assigned.
- ATP [cytosol] + 2-deoxy-D-ribose [periplasm] + H2O [cytosol] => ADP [cytosol] + 2-deoxy-D-ribose [cytosol] + H+ [cytosol] + phosphate [cytosol]. Deoxyribose transport via ABC system, periplasmatic, no gene assigned.
- Deoxyuridine [extracellular space] <=> Deoxyuridine [periplasm]. Deoxyuridine diffusion extracellular to periplasm, no gene assigned.
- Deoxyuridine [periplasm] + H+ [periplasm] => Deoxyuridine [cytosol] + H+ [cytosol]. deoxyuridine transport in via proton symport, periplasmatic, no gene assigned.
- Dextrorphan O-Glucuronide [extracellular space] <=> Dextrorphan O-Glucuronide [periplasm]. Dextrorphan O-Glucuronide diffusion extracellular to periplasm, no gene assigned.
- Dextrorphan O-Glucuronide [periplasm] + H+ [periplasm] => Dextrorphan O-Glucuronide [cytosol] + H+ [cytosol]. Glucuronate transport in via proton symport Dextrorphan O-Glucuronide, periplasmatic, no gene assigned.
- Dextrorphan [cytosol] => Dextrorphan [periplasm]. beta-glucuronidase reaction product export Dextrorphan, periplasmatic, no gene assigned.
- Dextrorphan [extracellular space] <=> Dextrorphan [periplasm]. Dextrorphan diffusion extracellular to periplasm, no gene assigned.
- Efavirenz Glucuronide [extracellular space] <=> Efavirenz Glucuronide [periplasm]. Efavirenz Glucuronide diffusion extracellular to periplasm, no gene assigned.
- Efavirenz Glucuronide [periplasm] + H+ [periplasm] => Efavirenz Glucuronide [cytosol] + H+ [cytosol]. Glucuronate transport in via proton symport Efavirenz Glucuronide, periplasmatic, no gene assigned.
- Efavirenz [cytosol] => Efavirenz [periplasm]. beta-glucuronidase reaction product export Efavirenz, periplasmatic, no gene assigned.
- Efavirenz [extracellular space] <=> Efavirenz [periplasm]. Efavirenz diffusion extracellular to periplasm, no gene assigned.
- Eltrombopag Glucuronide (M2) [extracellular space] <=> Eltrombopag Glucuronide (M2) [periplasm]. Eltrombopag Glucuronide (M2) diffusion extracellular to periplasm, no gene assigned.
- Eltrombopag Glucuronide (M2) [periplasm] + H+ [periplasm] => Eltrombopag Glucuronide (M2) [cytosol] + H+ [cytosol]. Glucuronate transport in via proton symport Eltrombopag Glucuronide (M2), periplasmatic, no gene assigned.
- Eltrombopag M3 (Glucuronide Conjugate) [extracellular space] <=> Eltrombopag M3 (Glucuronide Conjugate) [periplasm]. Eltrombopag M3 (Glucuronide Conjugate) diffusion extracellular to periplasm, no gene assigned.
- Eltrombopag M3 (Glucuronide Conjugate) [periplasm] + H+ [periplasm] => Eltrombopag M3 (Glucuronide Conjugate) [cytosol] + H+ [cytosol]. Glucuronate transport in via proton symport Eltrombopag M3 (Glucuronide Conjugate), periplasmatic, no gene assigned.
- Eltrombopag M4 (Glucuronide Conjugate) [extracellular space] <=> Eltrombopag M4 (Glucuronide Conjugate) [periplasm]. Eltrombopag M4 (Glucuronide Conjugate) diffusion extracellular to periplasm, no gene assigned.
- Eltrombopag M4 (Glucuronide Conjugate) [periplasm] + H+ [periplasm] => Eltrombopag M4 (Glucuronide Conjugate) [cytosol] + H+ [cytosol]. Glucuronate transport in via proton symport Eltrombopag M4 (Glucuronide Conjugate), periplasmatic, no gene assigned.
- Eltrombopag [cytosol] => Eltrombopag [periplasm]. beta-glucuronidase reaction product export Eltrombopag, periplasmatic, no gene assigned.
- Eltrombopag [extracellular space] <=> Eltrombopag [periplasm]. Eltrombopag diffusion extracellular to periplasm, no gene assigned.
- 17beta-estradiol 3-glucosiduronic acid [extracellular space] <=> 17beta-estradiol 3-glucosiduronic acid [periplasm]. 17beta-estradiol 3-glucosiduronic acid diffusion extracellular to periplasm, no gene assigned.
- 17beta-estradiol 3-glucosiduronic acid [periplasm] + H+ [periplasm] => 17beta-estradiol 3-glucosiduronic acid [cytosol] + H+ [cytosol]. Glucuronate transport in via proton symport estradiol-17-glucuronide, periplasmatic, no gene assigned.
- Estradiol c [cytosol] => Estradiol c [periplasm]. beta-glucuronidase reaction product export estradiol, periplasmatic, no gene assigned.
- Estradiol c [extracellular space] <=> Estradiol c [periplasm]. estradiol diffusion extracellular to periplasm, no gene assigned.
- 16-Glucuronide-estriol [extracellular space] <=> 16-Glucuronide-estriol [periplasm]. 16-Glucuronide-estriol diffusion extracellular to periplasm, no gene assigned.
- 16-Glucuronide-estriol [periplasm] + H+ [periplasm] => 16-Glucuronide-estriol [cytosol] + H+ [cytosol]. Glucuronate transport in via proton symport estriol-16-glucuronide, periplasmatic, no gene assigned.
- Estriol c [cytosol] => Estriol c [periplasm]. beta-glucuronidase reaction product export estriol, periplasmatic, no gene assigned.
- Estriol c [extracellular space] <=> Estriol c [periplasm]. estriol diffusion extracellular to periplasm, no gene assigned.
- estrone 3-glucosiduronic acid [extracellular space] <=> estrone 3-glucosiduronic acid [periplasm]. estrone 3-glucosiduronic acid diffusion extracellular to periplasm, no gene assigned.
- estrone 3-glucosiduronic acid [periplasm] + H+ [periplasm] => estrone 3-glucosiduronic acid [cytosol] + H+ [cytosol]. Glucuronate transport in via proton symport Estrone-3-glucuronide, periplasmatic, no gene assigned.
- Estrone cytosol [extracellular space] <=> Estrone cytosol [periplasm]. estrone diffusion extracellular to periplasm, no gene assigned.
- Estrone cytosol [cytosol] => Estrone cytosol [periplasm]. beta-glucuronidase reaction product export estrone, periplasmatic, no gene assigned.
- Ethanolamine [extracellular space] <=> Ethanolamine [periplasm]. etha[c] diffusion extracellular to periplasm, no gene assigned.
- Ethanolamine [periplasm] + H+ [periplasm] => Ethanolamine [cytosol] + H+ [cytosol]. Ethanolamine transport in via proton symport, periplasmatic, no gene assigned.
- ethanesulfonate [extracellular space] <=> ethanesulfonate [periplasm]. ethanesulfonate diffusion extracellular to periplasm, no gene assigned.
- ATP [cytosol] + ethanesulfonate [periplasm] + H2O [cytosol] => ADP [cytosol] + ethanesulfonate [cytosol] + H+ [cytosol] + phosphate [cytosol]. ethanesulfonate transport via ABC system, periplasmatic, no gene assigned.
- Ethanol [extracellular space] <=> Ethanol [periplasm]. ethanol diffusion extracellular to periplasm, no gene assigned.
- Ethanol [periplasm] + H+ [periplasm] <=> Ethanol [cytosol] + H+ [cytosol]. ethanol reversible transport via proton symport, periplasmatic, no gene assigned.
- Ezetimibe Glucuronide [extracellular space] <=> Ezetimibe Glucuronide [periplasm]. Ezetimibe Glucuronide diffusion extracellular to periplasm, no gene assigned.
- Ezetimibe Glucuronide [periplasm] + H+ [periplasm] => Ezetimibe Glucuronide [cytosol] + H+ [cytosol]. Glucuronate transport in via proton symport Ezetimibe Glucuronide, periplasmatic, no gene assigned.
- Ezetimibe [cytosol] => Ezetimibe [periplasm]. beta-glucuronidase reaction product export Ezetimibe, periplasmatic, no gene assigned.
- Ezetimibe [extracellular space] <=> Ezetimibe [periplasm]. Ezetimibe diffusion extracellular to periplasm, no gene assigned.
- formaldehyde [extracellular space] <=> formaldehyde [periplasm]. formaldehyde diffusion extracellular to periplasm, no gene assigned.
- formaldehyde [periplasm] <=> formaldehyde [cytosol]. Free Diffusion, periplasmatic, no gene assigned.
- 5-Fluorocytosine [extracellular space] <=> 5-Fluorocytosine [periplasm]. 5-Fluorocytosine diffusion extracellular to periplasm, no gene assigned.
- 5-Fluorocytosine [periplasm] <=> 5-Fluorocytosine [cytosol]. 5-fluorocytosine transport via Faciliated Diffusion, periplasmatic, no gene assigned.
- Fe2+ [extracellular space] <=> Fe2+ [periplasm]. Fe2+ diffusion extracellular to periplasm, no gene assigned.
- ATP [cytosol] + Fe2+ [periplasm] + H2O [cytosol] => ADP [cytosol] + Fe2+ [cytosol] + H+ [cytosol] + phosphate [cytosol]. iron (II) transport via ABC system, periplasmatic, no gene assigned.
- Fe3+ [extracellular space] <=> Fe3+ [periplasm]. Fe3+ diffusion extracellular to periplasm, no gene assigned.
- ATP [cytosol] + Fe3+ [periplasm] + H2O [cytosol] => ADP [cytosol] + Fe3+ [cytosol] + H+ [cytosol] + phosphate [cytosol]. iron (III) transport via ABC system, periplasmatic (EC 3.6.3.30), no gene assigned.
- Fe3+ [periplasm] => Fe3+ [cytosol]. iron III transport, periplasmatic, no gene assigned.
- Ferrichrome [extracellular space] <=> Ferrichrome [periplasm]. Ferrichrome diffusion extracellular to periplasm, no gene assigned.
- ATP [cytosol] + Ferrichrome [periplasm] + H2O [cytosol] => ADP [cytosol] + Ferrichrome [cytosol] + H+ [cytosol] + phosphate [cytosol]. Ferrichrome transport via ABC module, periplasmatic (EC 3.6.3.34), no gene assigned.
- Folate [cytosol] => Folate [periplasm]. Folate secretion, periplasmatic, no gene assigned.
- Folate [extracellular space] <=> Folate [periplasm]. Folate diffusion extracellular to periplasm, no gene assigned.
- Formate [extracellular space] <=> Formate [periplasm]. Formate diffusion extracellular to periplasm, no gene assigned.
- Formate [periplasm] + H+ [periplasm] <=> Formate [cytosol] + H+ [cytosol]. formate transport in via proton symport, periplasmatic, no gene assigned.
- D-Fructuronate [extracellular space] <=> D-Fructuronate [periplasm]. D-Fructuronate diffusion extracellular to periplasm, no gene assigned.
- D-Fructuronate [periplasm] + H+ [periplasm] <=> D-Fructuronate [cytosol] + H+ [cytosol]. D-fructuronate transport via proton symport, reversible, periplasmatic, no gene assigned.
- D-Fructose [extracellular space] <=> D-Fructose [periplasm]. D-Fructose diffusion extracellular to periplasm, no gene assigned.
- D-Fructose [periplasm] + Phosphoenolpyruvate [cytosol] => D-Fructose 1-phosphate [cytosol] + Pyruvate [cytosol]. D-fructose transport via PEP:Pyr PTS, periplasmatic, no gene assigned.
- L-Fucose 1-phosphate [extracellular space] <=> L-Fucose 1-phosphate [periplasm]. L-Fucose 1-phosphate diffusion extracellular to periplasm, no gene assigned.
- L-Fucose 1-phosphate [periplasm] + 2 phosphate [cytosol] <=> L-Fucose 1-phosphate [cytosol] + 2 phosphate [periplasm]. Fucose 1-phosphate transport via phosphate antiport, periplasmatic, no gene assigned.
- Fumarate [extracellular space] <=> Fumarate [periplasm]. Fumarate diffusion extracellular to periplasm, no gene assigned.
- Fumarate [periplasm] + 2 H+ [periplasm] => Fumarate [cytosol] + 2 H+ [cytosol]. Fumarate transport via proton symport (2 H), periplasmatic, no gene assigned.
- Fumarate [cytosol] <=> Fumarate [periplasm]. Fumarate transport via diffusion, periplasmatic, no gene assigned.
- Fumarate [periplasm] + H+ [periplasm] => Fumarate [cytosol] + H+ [cytosol]. fumarate irreversible transport via symport, periplasmatic, no gene assigned.
- fluvstatin-glucuronide [extracellular space] <=> fluvstatin-glucuronide [periplasm]. fluvstatin-glucuronide diffusion extracellular to periplasm, no gene assigned.
- fluvstatin-glucuronide [periplasm] + H+ [periplasm] => fluvstatin-glucuronide [cytosol] + H+ [cytosol]. Glucuronate transport in via proton symport fluvstatin-glucuronide, periplasmatic, no gene assigned.
- des-isopropyl-dihydro-fluvastatin-tetranor-glucuronide [extracellular space] <=> des-isopropyl-dihydro-fluvastatin-tetranor-glucuronide [periplasm]. des-isopropyl-dihydro-fluvastatin-tetranor-glucuronide diffusion extracellular to periplasm, no gene assigned.
- des-isopropyl-dihydro-fluvastatin-tetranor-glucuronide [periplasm] + H+ [periplasm] => des-isopropyl-dihydro-fluvastatin-tetranor-glucuronide [cytosol] + H+ [cytosol]. Glucuronate transport in via proton symport des-isopropyl-dihydro-fluvastatin-tetranor-glucuronide, periplasmatic, no gene assigned.
- des-isopropyl-dihydro-fluvastatin-tetranor [cytosol] => des-isopropyl-dihydro-fluvastatin-tetranor [periplasm]. beta-glucuronidase reaction product export des-isopropyl-dihydro-fluvastatin-tetranor, periplasmatic, no gene assigned.
- des-isopropyl-dihydro-fluvastatin-tetranor [extracellular space] <=> des-isopropyl-dihydro-fluvastatin-tetranor [periplasm]. des-isopropyl-dihydro-fluvastatin-tetranor diffusion extracellular to periplasm, no gene assigned.
- fluvastatin [cytosol] => fluvastatin [periplasm]. beta-glucuronidase reaction product export fluvastatin, periplasmatic, no gene assigned.
- fluvastatin [extracellular space] <=> fluvastatin [periplasm]. fluvastatin diffusion extracellular to periplasm, no gene assigned.
- D-Glucose 6-phosphate [extracellular space] <=> D-Glucose 6-phosphate [periplasm]. D-Glucose 6-phosphate diffusion extracellular to periplasm, no gene assigned.
- D-Glucose 6-phosphate [periplasm] + 2 phosphate [cytosol] => D-Glucose 6-phosphate [cytosol] + 2 phosphate [periplasm]. Glucose-6-phosphate transport via phosphate antiport, periplasmatic, no gene assigned.
- D-Galactonate [extracellular space] <=> D-Galactonate [periplasm]. D-Galactonate diffusion extracellular to periplasm, no gene assigned.
- D-Galactonate [periplasm] + H+ [periplasm] <=> D-Galactonate [cytosol] + H+ [cytosol]. D-galactonate transport via proton symport, reversible, periplasmatic, no gene assigned.
- D-Galactarate [extracellular space] <=> D-Galactarate [periplasm]. D-Galactarate diffusion extracellular to periplasm, no gene assigned.
- D-Galactarate [periplasm] + H+ [periplasm] <=> D-Galactarate [cytosol] + H+ [cytosol]. galactarate transport in via proton symport, periplasmatic, no gene assigned.
- galactitol [extracellular space] <=> galactitol [periplasm]. galactitol diffusion extracellular to periplasm, no gene assigned.
- galactitol [periplasm] + Phosphoenolpyruvate [cytosol] => Galactitol 1-phosphate [cytosol] + Pyruvate [cytosol]. Galactitol transport via PEP:Pyr PTS, periplasmatic, no gene assigned.
- D-Galacturonate [cytosol] + H+ [cytosol] <=> D-Galacturonate [periplasm] + H+ [periplasm]. galacturonate transport in via proton symport, periplasmatic, no gene assigned.
- D-Galacturonate [extracellular space] <=> D-Galacturonate [periplasm]. D-Galacturonate diffusion extracellular to periplasm, no gene assigned.
- D-Galactose [extracellular space] <=> D-Galactose [periplasm]. D-Galactose diffusion extracellular to periplasm, no gene assigned.
- ATP [cytosol] + D-Galactose [periplasm] + H2O [cytosol] => ADP [cytosol] + D-Galactose [cytosol] + H+ [cytosol] + phosphate [cytosol]. D-galactose transport via ABC system, periplasmatic (EC 3.6.3.17), no gene assigned.
- D-Galactose [periplasm] <=> D-Galactose [cytosol]. Galactose Transport (Uniport), periplasmatic, no gene assigned.
- D-Galactose [periplasm] + 2 H+ [periplasm] => D-Galactose [cytosol] + 2 H+ [cytosol]. D-Galactose Transport via Proton Symport, periplasmatic, no gene assigned.
- D-Glucosamine [extracellular space] <=> D-Glucosamine [periplasm]. D-Glucosamine diffusion extracellular to periplasm, no gene assigned.
- D-Glucosamine [periplasm] + Phosphoenolpyruvate [cytosol] => D-Glucosamine 6-phosphate [cytosol] + Pyruvate [cytosol]. D-glucosamine transport via PEP:Pyr PTS, periplasmatic, no gene assigned.
- gamma-butyrobetaine [cytosol] => gamma-butyrobetaine [periplasm]. gamma-butyrobetaine transport, periplasmatic, no gene assigned.
- glycocholate [extracellular space] <=> glycocholate [periplasm]. Glycocholate diffusion extracellular to periplasm, no gene assigned.
- glucuronide-conjugate of 3-methoxy-acetaminophen [extracellular space] <=> glucuronide-conjugate of 3-methoxy-acetaminophen [periplasm]. glucuronide-conjugate of 3-methoxy-acetaminophen diffusion extracellular to periplasm, no gene assigned.
- glucuronide-conjugate of 3-methoxy-acetaminophen [periplasm] + H+ [periplasm] => glucuronide-conjugate of 3-methoxy-acetaminophen [cytosol] + H+ [cytosol]. Glucuronate transport in via proton symport glucuronide-conjugate of 3-methoxy-acetaminophen, periplasmatic, no gene assigned.
- D-gluconate [extracellular space] <=> D-gluconate [periplasm]. D-gluconate diffusion extracellular to periplasm, no gene assigned.
- D-gluconate [periplasm] + H+ [periplasm] <=> D-gluconate [cytosol] + H+ [cytosol]. D-gluconate transport via proton symport, reversible, periplasmatic, no gene assigned.
- D-glucarate(2-) [extracellular space] <=> D-glucarate(2-) [periplasm]. D-glucarate(2-) diffusion extracellular to periplasm, no gene assigned.
- D-glucarate(2-) [periplasm] + H+ [periplasm] <=> D-glucarate(2-) [cytosol] + H+ [cytosol]. glucarate transport in via proton symport, periplasmatic, no gene assigned.
- D-glucuronate [extracellular space] <=> D-glucuronate [periplasm]. D-glucuronate diffusion extracellular to periplasm, no gene assigned.
- D-glucuronate [periplasm] + H+ [periplasm] <=> D-glucuronate [cytosol] + H+ [cytosol]. glucuronate transport in via proton symport, periplasmatic, no gene assigned.
- D-glucose [extracellular space] <=> D-glucose [periplasm]. D-glucose diffusion extracellular to periplasm, no gene assigned.
- ATP [cytosol] + D-glucose [periplasm] + H2O [cytosol] => ADP [cytosol] + D-glucose [cytosol] + H+ [cytosol] + phosphate [cytosol]. D-glucose transport via ABC system, periplasmatic (EC 3.6.3.17), no gene assigned.
- D-glucose [periplasm] + Phosphoenolpyruvate [cytosol] => D-Glucose 6-phosphate [cytosol] + Pyruvate [cytosol]. D-glucose transport via PEP:Pyr PTS, periplasmatic, no gene assigned.
- L-glutamine [extracellular space] <=> L-glutamine [periplasm]. L-glutamine diffusion extracellular to periplasm, no gene assigned.
- ATP [cytosol] + L-glutamine [periplasm] + H2O [cytosol] => ADP [cytosol] + L-glutamine [cytosol] + H+ [cytosol] + phosphate [cytosol]. L-glutamine transport via ABC system, periplasmatic (EC 3.6.3.21), no gene assigned.
- L-glutamine [periplasm] + H+ [periplasm] <=> L-glutamine [cytosol] + H+ [cytosol]. L-glutamine reversible transport via proton symport, periplasmatic, no gene assigned.
- Galantamine Glucuronide [extracellular space] <=> Galantamine Glucuronide [periplasm]. Galantamine Glucuronide diffusion extracellular to periplasm, no gene assigned.
- Galantamine Glucuronide [periplasm] + H+ [periplasm] => Galantamine Glucuronide [cytosol] + H+ [cytosol]. Glucuronate transport in via proton symport Galantamine Glucuronide, periplasmatic, no gene assigned.
- Galantamine [cytosol] => Galantamine [periplasm]. beta-glucuronidase reaction product export Galantamine, periplasmatic, no gene assigned.
- Galantamine [extracellular space] <=> Galantamine [periplasm]. Galantamine diffusion extracellular to periplasm, no gene assigned.
- L-glutamate [extracellular space] <=> L-glutamate [periplasm]. L-glutamate diffusion extracellular to periplasm, no gene assigned.
- ATP [cytosol] + L-glutamate [periplasm] + H2O [cytosol] => ADP [cytosol] + L-glutamate [cytosol] + H+ [cytosol] + phosphate [cytosol]. L-glutamate transport via ABC system, periplasmatic (EC 3.6.3.21), no gene assigned.
- L-glutamate [periplasm] + H+ [periplasm] => L-glutamate [cytosol] + H+ [cytosol]. L-glutamate transport in via proton symport, periplasmatic, no gene assigned.
- L-glutamate [periplasm] + Sodium [periplasm] => L-glutamate [cytosol] + Sodium [cytosol]. Major Facilitator (Mfs) Tcdb:2.A.18.6.3, periplasmatic, no gene assigned.
- Glycyl-L-asparagine [extracellular space] <=> Glycyl-L-asparagine [periplasm]. Glycyl-L-asparagine diffusion extracellular to periplasm, no gene assigned.
- ATP [cytosol] + Glycyl-L-asparagine [periplasm] + H2O [cytosol] => ADP [cytosol] + Glycyl-L-asparagine [cytosol] + H+ [cytosol] + phosphate [cytosol]. Glycyl-L-asparagine transport via ABC system, periplasmatic, no gene assigned.

Subsystem: Transport, periplasmatic